One subsystem of Path2Models BMID000000141436, a genome-scale metabolic model of Leuconostoc kimchii (strain IMSNU 11154 / KCTC 2386 / IH25): 3 reactions and 4 genes.
The model assigns no subsystems; reactions are grouped by the KEGG pathway of their KEGG reaction, so a group may be only a fragment of its pathway. Arrows are two-way because the pipeline did not curate directions.

- (6R)-5,10-methylenetetrahydrofolate + H2O + glycine <=> L-serine + (6S)-5,6,7,8-tetrahydrofolate in the intracellular. 5,10-Methylenetetrahydrofolate:glycine hydroxymethyltransferase (EC 2.1.2.1), encoded by LKI_09910 or MetaCyc_GJOL_2057_MONOMER.
- NH4(+) + L-aspartate(1-) <=> L-asparagine zwitterion + H2O in the intracellular. L-Asparagine amidohydrolase (EC 3.5.1.1, 3.5.1.38, 3.5.5.4), encoded by LKI_09885 or MetaCyc_GJOL_2052_MONOMER.
- H(+) + diphosphate(3-) + AMP + L-asparagine zwitterion <=> NH4(+) + ATP + L-aspartate(1-) in the intracellular. L-aspartate:ammonia ligase (AMP-forming) (EC 6.3.1.1, 6.3.5.4), encoded by LKI_09885.

Subsystem: Cyanoamino acid metabolism